2702.95 (emmamglass/Gardnerella_Pangenome): Purine metabolism
Organism: Gardnerella vaginalis
69 reactions and 87 genes.
The model file names no subsystems; reactions are grouped by the subsystem or pathway that their identifiers have in BiGG, VMH, KEGG or MetaCyc, so a group may be only a fragment of its pathway.
Gene identifiers with a prefix, such as sij:SCIP_0905, appear to be sequence matches in KEGG and can belong to other species.

- L-Aspartate + 5'-Phosphoribosyl-4-carboxy-5-aminoimidazole + ATP => SAICAR + ADP + Phosphate + 2 H+ in the cytosol. Phosphoribosylaminoimidazole-Succinocarboxamide Synthetase (EC 6.3.2.6), encoded by sij:SCIP_0905.
- SAICAR <=> Fumarate + AICAR in the cytosol. 6-N-(1,2-Dicarboxyethyl)Amp Amp-Lyase (EC 4.3.2.2), encoded by pdo:PSDT_0450.
- Adenylosuccinate <=> AMP + Fumarate in the cytosol. 6-N-(1,2-dicarboxyethyl)AMP AMP-lyase (EC 4.3.2.2), encoded by pdo:PSDT_0450.
- 10-Formyltetrahydrofolate + AICAR <=> FAICAR + Tetrahydrofolate in the cytosol. 10-Formyltetrahydrofolate:5'-phosphoribosyl-5-amino-4- (EC 2.1.2.3), encoded by pdo:PSDT_0801.
- 10-Formyltetrahydrofolate + GAR <=> H+ + Tetrahydrofolate + N-Formyl-GAR in the cytosol. Phosphoribosylglycinamide Formyltransferase (EC 2.1.2.2), encoded by bbf:BBB_1281.
- L-Glutamine + N-Formyl-GAR + H2O + ATP => L-Glutamate + H+ + 5'-Phosphoribosylformylglycinamidine + ADP + Phosphate in the cytosol. Phosphoribosylformylglycinamidine Synthase (EC 6.3.5.3), encoded by bla:BLA_1140.
- ATP + 5'-Phosphoribosylformylglycinamidine <=> ADP + Phosphate + H+ + AIR in the cytosol. Phosphoribosylformylglycinamidine Cyclo-Ligase (EC 6.3.3.1), encoded by pdo:PSDT_0607.
- H2CO3 + AIR + ATP => 5-phosphoribosyl-5-carboxyaminoimidazole + ADP + Phosphate + 2 H+ in the cytosol. 5-Amino-1-(5-Phospho-D-Ribosyl)Imidazole:Carbon-Dioxide Ligase (Adp-Forming) (EC 6.3.4.18), encoded by bni:BANAN_02995.
- FAICAR => IMP + H2O in the cytosol. IMP 1,2-hydrolase (decyclizing) (EC 2.1.2.3, 3.5.4.10), encoded by pdo:PSDT_0801.
- GTP + L-Aspartate + IMP => Phosphate + GDP + 2 H+ + Adenylosuccinate in the cytosol. ADENYLOSUCCINATE-SYNTHASE-RXN (EC 6.3.4.4), encoded by bgx:ESN35_00830.
- H2O + IMP <=> Phosphate + Inosine in the cytosol. 5'-AMP nucleotidase (EC 3.1.3.5, 3.1.3.99), encoded by bpsc:BBPC_1832 or bih:BIP78_1623 or ibu:IB211_02953c.
- Inosine + H2O <=> HYXN + beta-D-Ribofuranose in the cytosol. Inosinase (EC 3.2.2.1, 3.2.2.2), encoded by gva:HMPREF0424_0577 or bcor:BCOR_0009 or bpsc:BBPC_0569.
- PRPP + HYXN => PPi + H+ + IMP in the cytosol. Hypoxanthine Phosphoribosyltransferase (EC 2.4.2.8), encoded by bpsp:AH67_02765.
- H2O + NAD + IMP <=> NADH + H+ + XMP in the cytosol. IMP dehydrogenase (EC 1.1.1.205), encoded by mla:Mlab_1382 or sij:SCIP_0721 or sij:SCIP_0454.
- ATP + NH3 + XMP => PPi + AMP + 3 H+ + GMP in the cytosol. Gmp Synthetase (EC 6.3.4.1, 6.3.5.2), encoded by sij:SCIP_0558 or bang:BBAG_0182.
- ATP + H+ + GMP <=> ADP + GDP in the cytosol. Guanylate Kinase (EC 2.7.4.8), encoded by bll:BLJ_1403.
- H2O + GMP <=> Phosphate + Guanosine in the cytosol. 5'-AMP nucleotidase (EC 3.1.3.5), encoded by bpsc:BBPC_1832 or bih:BIP78_1623 or ibu:IB211_02953c.
- Guanosine + H2O <=> Guanine + beta-D-Ribofuranose in the cytosol. Guanosine ribohydrolase (EC 3.2.2.1), encoded by gva:HMPREF0424_0577 or bcor:BCOR_0009 or bpsc:BBPC_0569.
- Guanine + PRPP => GMP + PPi + H+ in the cytosol. Diphosphate 5-Phospho-Alpha-D-Ribosyltransferase (EC 2.4.2.22, 2.4.2.7, 2.4.2.8), encoded by syf:Synpcc7942_2454 or sij:SCIP_0581 or pdo:PSDT_0803 or bpsp:AH67_02765.
- H2O + H+ + Guanine => NH3 + XAN in the cytosol. Guanine Deaminase (EC 3.5.4.3), encoded by rru:Rru_A0650.
- Xanthosine + H2O <=> D-Ribose + XAN in the cytosol. RXN0-363 (EC 3.2.2.1, 3.2.2.8), encoded by gva:HMPREF0424_0577 or bcor:BCOR_0009 or bpsc:BBPC_0569.
- PRPP + XAN => PPi + H+ + XMP in the cytosol. Xmp:Pyrophosphate Phosphoribosyltransferase (EC 2.4.2.22, 2.4.2.8), encoded by sij:SCIP_0581 or bpsp:AH67_02765.
- H2O + ATP + L-Glutamine + XMP => PPi + AMP + L-Glutamate + 3 H+ + GMP in the cytosol. GMP synthase (EC 6.3.5.2), encoded by sij:SCIP_0558 or bang:BBAG_0182.
- H2O + XMP => Phosphate + Xanthosine in the cytosol. Xanthosine 5'-Phosphate Phosphohydrolase (EC 3.1.3.5), encoded by bpsc:BBPC_1832 or bih:BIP78_1623 or ibu:IB211_02953c.
- Adenosine + H2O <=> Adenine + beta-D-Ribofuranose in the cytosol. N-Ribosyladenine Ribohydrolase (EC 3.2.2.1, 3.2.2.7), encoded by gva:HMPREF0424_0577 or bcor:BCOR_0009 or bpsc:BBPC_0569.
- PRPP + Adenine => PPi + AMP + H+ in the cytosol. ADENPRIBOSYLTRAN-RXN (EC 2.4.2.7, 2.4.2.8), encoded by syf:Synpcc7942_2454 or pdo:PSDT_0803 or bpsp:AH67_02765.
- H2O + AMP <=> alpha-D-Ribose 5-phosphate + Adenine in the cytosol. Amp Phosphoribohydrolase (EC 3.2.2.4), encoded by phei:NCTC12003_03069.
- H2O + H+ + Adenine <=> NH3 + HYXN in the cytosol. Adenine aminohydrolase (EC 3.5.4.2), no gene assigned.
- ATP => cAMP + PPi + H+ in the cytosol. Adenylate Cyclase, Nucleus (EC 4.6.1.1), encoded by same:SAMCFNEI73_pA0217 or age:AA314_05777 or moc:BB934_28650 or bof:FQV39_14950 or sper:EW093_04335 or len:LEP3755_10520 or mmes:MMSR116_21660 or aba:Acid345_2395 or bbp:BBPR_0227 or ter:Tery_3412.
- GTP => cGMP + PPi + H+ in the cytosol. Guanylate Cyclase, Nucleus (EC 4.6.1.1, 4.6.1.2), encoded by same:SAMCFNEI73_pA0217 or age:AA314_05777 or moc:BB934_28650 or bof:FQV39_14950 or sper:EW093_04335 or len:LEP3755_10520 or mmes:MMSR116_21660 or aba:Acid345_2395 or bbp:BBPR_0227 or ter:Tery_3412.
- PPi => dATP in the cytosol. Deoxyadenosine 5'-Triphosphate:Dna Deoxynucleotidyltransferase (Dna-Directed) (EC 2.7.7.7), encoded by sphd:HY78_02190 or bbrd:BBBR_1082 or kbs:EPA93_43445 or gen:GM3709_3699 or badl:BADO_0631 or pdo:PSDT_0923 or saal:L336_0936 or thef:E1B22_03840 or pdo:PSDT_0003 or pdo:PSDT_0126 or bks:BBKW_0150 or bcor:BCOR_0435 or hoh:Hoch_0904 or sij:SCIP_0862.
- Phosphoenolpyruvate + H+ + dADP <=> Pyruvate + dATP in the cytosol. dATP:pyruvate 2-O-phosphotransferase (EC 2.7.1.40), encoded by sij:SCIP_0545.
- GDP + Phosphoenolpyruvate + H+ <=> Pyruvate + GTP in the cytosol. GTP:pyruvate 2-O-phosphotransferase (EC 2.7.1.40), encoded by sij:SCIP_0545.
- Phosphoenolpyruvate + H+ + dGDP <=> Pyruvate + dGTP in the cytosol. dATP:pyruvate O2-phosphotransferase (EC 2.7.1.40), encoded by sij:SCIP_0545.
- H2O + dGTP <=> Deoxyguanosine + Triphosphate + H+ in the cytosol. dGTP triphosphohydrolase (EC 3.1.5.1), encoded by pdo:PSDT_0621.
- H2O + dGTP => dGMP + PPi + 2 H+ in the cytosol. 2'-Deoxyguanosine 5'-triphosphate diphosphohydrolase (EC 3.6.1.-, 3.6.1.19), encoded by badl:BADO_0238 or cst:CLOST_0588.
- ATP + H+ + dGMP <=> ADP + dGDP in the cytosol. Dgmp Phosphotransferase (EC 2.7.4.12, 2.7.4.8), encoded by bll:BLJ_1403.
- GDP + trdrd <=> dGDP + H2O + trdox in the cytosol. 2'-Deoxyguanosine 5'-diphosphate:oxidized-thioredoxin (EC 1.17.4.1), encoded by jpo:G7058_09485 or bast:BAST_1383 or bsca:BBSC_0203 or nim:W01_17270.
- ADP + trdrd <=> H2O + dADP + trdox in the cytosol. 2'-Deoxyadenosine 5'-diphosphate:oxidized-thioredoxin (EC 1.17.4.1), encoded by jpo:G7058_09485 or bast:BAST_1383 or bsca:BBSC_0203 or nim:W01_17270.
- dAMP + ATP + H+ <=> dADP + ADP in the cytosol. Atp:Damp Phosphotransferase (EC 2.7.4.11, 2.7.4.3), encoded by bad:BAD_0342.
- H2O + dGMP => Phosphate + Deoxyguanosine in the cytosol. 2'-Deoxyguanosine 5'-monophosphate phosphohydrolase (EC 3.1.3.5), encoded by bpsc:BBPC_1832 or bih:BIP78_1623 or ibu:IB211_02953c.
- PPi => dGTP in the cytosol. Deoxyguanosine 5'-Triphosphate:Dna Deoxynucleotidyltransferase (Dna-Directed) (EC 2.7.7.7), encoded by sphd:HY78_02190 or bbrd:BBBR_1082 or kbs:EPA93_43445 or gen:GM3709_3699 or badl:BADO_0631 or pdo:PSDT_0923 or saal:L336_0936 or thef:E1B22_03840 or pdo:PSDT_0003 or pdo:PSDT_0126 or bks:BBKW_0150 or bcor:BCOR_0435 or hoh:Hoch_0904 or sij:SCIP_0862.
- H2O + ATP => ADP + Phosphate + H+ in the cytosol. 3.6.4.9-RXN (EC 3.6.1.15, 3.6.1.3, 3.6.1.5), encoded by mana:MAMMFC1_02834 or btp:D805_1593 or kqi:F1D05_01590 or cmq:B840_02390.
- 5-Amino-4-imidazolecarboxyamide + PRPP => AICAR + PPi + H+ in the cytosol. 1-(5'-Phosphoribosyl)-5-Amino-4-Imidazolecarboxamide:Pyrophosphate Phosphoribosyltransferase (EC 2.4.2.7), encoded by syf:Synpcc7942_2454 or pdo:PSDT_0803.
- APS + PPi => Sulfate + ATP in the cytosol. Sulfate Adenylyltransferase (EC 2.7.7.4), encoded by pmob:HG718_01310 or fer:FNB15_04195 or bra:BRADO1063 or cdq:BOQ54_18705 or aol:S58_11700.
- ATP + APS <=> 3-phosphoadenylylsulfate + ADP + H+ in the cytosol. Adenylylsulfate Kinase (EC 2.7.1.25), encoded by pmob:HG718_01310 or fer:FNB15_04195 or bra:BRADO1063 or cdq:BOQ54_18705 or aol:S58_11700.
- XppppX + H2O => XMP + XTP + H+ in the cytosol. P1,P4-Bis(5'-nucleosyl)-tetraphosphate nucleotidohydrolase (EC 3.6.1.17), encoded by ruk:A4V00_00475 or pyw:PYWP30_01139.
- XTP + H2O => PPi + 2 H+ + XMP in the cytosol. XTP pyrophosphohydrolase (EC 3.6.1.-, 3.6.1.19, 3.6.1.66), encoded by badl:BADO_0238 or cst:CLOST_0588.
- GppppG + H2O => GTP + H+ + GMP in the cytosol. Bis(5'-Nucleosyl)-Tetraphosphatase (Asymmetrical) (EC 3.6.1.17), encoded by ruk:A4V00_00475 or pyw:PYWP30_01139.
- ATP + GTP <=> Guanosine 5'-triphosphate,3'-diphosphate + AMP + 2 H+ in the cytosol. Gtp Diphosphokinase (EC 2.7.6.5), encoded by bbi:BBIF_1205 or ssg:Selsp_1574 or pdo:PSDT_0717 or lai:LAC30SC_07970.
- H2O + Guanosine 5'-triphosphate,3'-diphosphate => Phosphate + H+ + Guanosine 3',5'-bis(diphosphate) in the cytosol. Guanosine-5'-Triphosphate,3'-Diphosphate Pyrophosphatase (EC 3.6.1.11, 3.6.1.40), encoded by gva:HMPREF0424_0667 or bbi:BBIF_0745.
- Guanosine 3',5'-bis(diphosphate) + H2O => PPi + GDP in the cytosol. Guanosine-3',5'-bis(diphosphate) 3'-pyrophosphohydrolase (EC 3.1.7.2), encoded by bbi:BBIF_1205.
- Phosphate => GDP in the cytosol. Polyribonucleotide:Phosphate Guanylyltransferase (EC 2.7.7.8), encoded by badl:BADO_0268.
- Phosphate => ADP in the cytosol. Polyribonucleotide:Phosphate Adenylyltransferase (EC 2.7.7.8), encoded by badl:BADO_0268.
- ATP + AMP + H+ <=> 2 ADP in the cytosol. Adenylokinase (EC 2.7.4.3), encoded by bad:BAD_0342.
- H2O + L-Glutamine + PRPP => PPi + L-Glutamate + H+ + 5-Phosphoribosylamine in the cytosol. Glutamine Ribosylpyrophosphate 5-Phosphate Amidotransferase (EC 2.4.2.14), encoded by bgx:ESN35_07780.
- 5-Phosphoribosylamine + ATP + Glycine => ADP + Phosphate + H+ + GAR in the cytosol. Phosphoribosylglycinamide Synthetase (EC 6.3.4.13), encoded by bado:BBMN23_0561.
- ATP + APS => Sulfate + H+ + AppppA in the cytosol. APS:ATP adenylyltransferase (EC 2.7.7.53), encoded by apb:SAR116_1362 or bsca:BBSC_1454.
- AppppA + H2O <=> ATP + AMP + H+ in the cytosol. P1,P4-Bis(5'-Adenosyl)-Tetraphosphate Adenylohydrolase (EC 3.6.1.17, 3.6.1.61), encoded by ruk:A4V00_00475 or pyw:PYWP30_01139.
- ATP + ADP => Phosphate + H+ + AppppA in the cytosol. ADP:ATP adenylyltransferase (EC 2.7.7.53), encoded by apb:SAR116_1362 or bsca:BBSC_1454.
- 5'-Phosphoribosyl-4-carboxy-5-aminoimidazole => H+ + 5-phosphoribosyl-5-carboxyaminoimidazole in the cytosol. 5-carboxyamino-1-(5-phospho-D-ribosyl)imidazole carboxymutase (EC 5.4.99.18), encoded by badl:BADO_0527.
- dITP + H2O => dIMP + PPi + 2 H+ in the cytosol. 2'-Deoxyinosine-5'-triphosphate pyrophosphohydrolase (EC 3.6.1.-, 3.6.1.19), encoded by badl:BADO_0238 or cst:CLOST_0588.
- H2O + GTP => PPi + 2 H+ + GMP in the cytosol. GTP diphosphohydrolase (diphosphate-forming) (EC 3.6.1.19, 3.6.1.8), encoded by badl:BADO_0238 or cst:CLOST_0588.
- ITP + H2O => PPi + 2 H+ + IMP in the cytosol. Inosine 5'-triphosphate pyrophosphohydrolase (EC 3.6.1.-, 3.6.1.19, 3.6.1.8), encoded by badl:BADO_0238 or cst:CLOST_0588.
- PPi => ATP in the cytosol. AMP polynucleotidylexotransferase (EC 2.7.7.19, 2.7.7.48, 2.7.7.6), encoded by bast:BAST_1321 or bcho:BcFMB_00865 or bpsp:AH67_07290 or bsca:BBSC_0963.
- PPi => GTP in the cytosol. Gtp:Rna Guanylyltransferase (Dna-Directed) (EC 2.7.7.48, 2.7.7.6), encoded by bast:BAST_1321 or bcho:BcFMB_00865 or bpsp:AH67_07290 or bsca:BBSC_0963.
- H2O + AMP => Phosphate + Adenosine in the cytosol. 5'-Nucleotidase (EC 3.1.3.5), encoded by bpsc:BBPC_1832 or bih:BIP78_1623 or ibu:IB211_02953c.
- H2O + dAMP => Deoxyadenosine + Phosphate in the cytosol. 2'-Deoxyadenosine 5'-monophosphate phosphohydrolase (EC 3.1.3.5), encoded by bpsc:BBPC_1832 or bih:BIP78_1623 or ibu:IB211_02953c.
- ADPribose + H2O => AMP + 2 H+ + ribose-5-phosphate in the cytosol. Adp-Ribose Pyrophosphatase (EC 3.6.1.-, 3.6.1.13, 3.6.1.21), encoded by cchv:BTM20_10380.

Genes: bla:BLA_1140, sij:SCIP_0905, same:SAMCFNEI73_pA0217, age:AA314_05777, moc:BB934_28650, bof:FQV39_14950, sper:EW093_04335, len:LEP3755_10520, mmes:MMSR116_21660, aba:Acid345_2395, bbp:BBPR_0227, ter:Tery_3412, bbf:BBB_1281, sphd:HY78_02190, bbrd:BBBR_1082, kbs:EPA93_43445, gen:GM3709_3699, badl:BADO_0631, pdo:PSDT_0923, saal:L336_0936, thef:E1B22_03840, pdo:PSDT_0003, pdo:PSDT_0126, bks:BBKW_0150, bcor:BCOR_0435, hoh:Hoch_0904, sij:SCIP_0862, mana:MAMMFC1_02834, btp:D805_1593, kqi:F1D05_01590, cmq:B840_02390, pdo:PSDT_0621, syf:Synpcc7942_2454, pdo:PSDT_0803, bpsp:AH67_02765, sij:SCIP_0581, gva:HMPREF0424_0577, bcor:BCOR_0009, bpsc:BBPC_0569, pmob:HG718_01310, fer:FNB15_04195, bra:BRADO1063, cdq:BOQ54_18705, aol:S58_11700, ruk:A4V00_00475, pyw:PYWP30_01139, bbi:BBIF_1205, ssg:Selsp_1574, pdo:PSDT_0717, lai:LAC30SC_07970, pdo:PSDT_0801, bni:BANAN_02995, sij:SCIP_0558, bang:BBAG_0182, pdo:PSDT_0607, bado:BBMN23_0561, badl:BADO_0268, bad:BAD_0342, jpo:G7058_09485, bast:BAST_1383, bsca:BBSC_0203, nim:W01_17270, bgx:ESN35_07780, apb:SAR116_1362, bsca:BBSC_1454, sij:SCIP_0545, pdo:PSDT_0450, badl:BADO_0527, bgx:ESN35_00830, phei:NCTC12003_03069, badl:BADO_0238, cst:CLOST_0588, bast:BAST_1321, bcho:BcFMB_00865, bpsp:AH67_07290, bsca:BBSC_0963, bll:BLJ_1403, bpsc:BBPC_1832, bih:BIP78_1623, ibu:IB211_02953c, mla:Mlab_1382, sij:SCIP_0721, sij:SCIP_0454, rru:Rru_A0650, gva:HMPREF0424_0667, bbi:BBIF_0745, cchv:BTM20_10380